Pyrimidine catabolism in Alistipes indistinctus ERR2221377
Subsystem of AGORA2 Alistipes indistinctus ERR2221377, a genome-scale metabolic model of Alistipes indistinctus ERR2221377, version 2.01. It holds 9 reactions and 5 genes.

- dCMP + H2O + H+ ⇌ dUMP + Ammonium in the cytosol. DCMP Deaminase (EC 3.5.4.12), encoded by ERR2221377.contigs.RAST.CDS.1420.
- dUMP + H2O → Deoxyuridine + phosphate in the cytosol. 5-Nucleotidase (dUMP) (EC 3.1.3.5, 3.1.3.89), encoded by ERR2221377.contigs.RAST.CDS.1561 or ERR2221377.contigs.RAST.CDS.1550.
- dUTP + H2O → dUMP + H+ + Diphosphate in the cytosol. DUTP Diphosphatase (EC 3.6.1.-, 3.6.1.23, 3.6.1.9), encoded by ERR2221377.contigs.RAST.CDS.1238.
- H2O + UMP → phosphate + Uridine in the cytosol. 5-Nucleotidase (UMP) (EC 3.1.3.5), encoded by ERR2221377.contigs.RAST.CDS.1561.
- dCMP + H2O → Deoxycytidine + phosphate in the cytosol. 5-Nucleotidase (dCMP) (EC 3.1.3.5, 3.1.3.89), encoded by ERR2221377.contigs.RAST.CDS.1561.
- Deoxycytidine + H2O + H+ → Deoxyuridine + Ammonium in the cytosol. Deoxycytidine Deaminase (EC 3.5.4.5), encoded by ERR2221377.contigs.RAST.CDS.1822.
- CMP + H2O → Cytidine + phosphate in the cytosol. 5-Nucleotidase (CMP) (EC 3.1.3.5, 3.1.3.91), encoded by ERR2221377.contigs.RAST.CDS.1561.
- Cytidine + H2O + H+ → Ammonium + Uridine in the cytosol. Cytidine Deaminase (EC 3.5.4.5), encoded by ERR2221377.contigs.RAST.CDS.1822.
- dTMP + H2O → phosphate + Thymidine in the cytosol. 5-Nucleotidase (dTMP) (EC 3.1.3.35, 3.1.3.5, 3.1.3.89), encoded by ERR2221377.contigs.RAST.CDS.1561.